# Sulfur relay system - Streptococcus pyogenes MGAS10750 (serotype M4)
KEGG pathway spi04122
Organism: Streptococcus pyogenes MGAS10750 (serotype M4) (Prokaryotes > Bacteria > Bacilli > Streptococcus)
Derived from the reference map by orthology, which does not show that the pathway is active here.
Class: Genetic Information Processing > Folding, sorting and degradation

Interactions and regulation (reference wiring, genes placed by orthology)
- nifS2/nifS1 activates thiI.

Genes
- nifS2 (MGAS10750_Spy0995): Cysteine desulfurase / Selenocysteine lyase [K04487; EC 2.8.1.7]
- nifS1 (MGAS10750_Spy0718): Cysteine desulfurase / Selenocysteine lyase [K04487; EC 2.8.1.7]
- trmU (MGAS10750_Spy1956): tRNA (5-methylaminomethyl-2-thiouridylate)-methyltransferase [K00566; EC 2.8.1.13]
- thiI (MGAS10750_Spy0719): Thiamine biosynthesis protein thiI [K03151; EC 2.8.1.4]
